1496.5705.PATRIC.KEGGprot.bhi (csbl/cdifficile_diet_interactions): Glycine, serine and threonine metabolism
Organism: an organism or community that the file does not name
21 reactions and 34 genes.
The model file names no subsystems; reactions are grouped by the subsystem or pathway that their identifiers have in BiGG, VMH, KEGG or MetaCyc, so a group may be only a fragment of its pathway.
Gene identifiers with a prefix, such as cdf:CD630_13220, appear to be sequence matches in KEGG and can belong to other species.

reaction | equation | compartment | EC | gene rule | PMID
Aspartate Kinase | L-Aspartate + ATP ⇌ 4-Phospho-L-aspartate + ADP | cytosol | 2.7.2.4 | cdf:CD630_13220 or cdf:CD630_20540 | -
Aspartate-Semialdehyde Dehydrogenase | NADPH + H+ + 4-Phospho-L-aspartate ⇌ L-Aspartate4-semialdehyde + NADP + Phosphate | cytosol | 1.2.1.11 | cdf:CD630_32240 or kci:CKCE_0405 | -
Homoserine Dehydrogenase | NAD + L-Homoserine ⇌ NADH + H+ + L-Aspartate4-semialdehyde | cytosol | 1.1.1.3 | cfu:CFU_2457 or cdf:CD630_11660 or cdf:CD630_15800 | -
Homoserine Dehydrogenase | NADP + L-Homoserine ⇌ NADPH + H+ + L-Aspartate4-semialdehyde | cytosol | 1.1.1.3 | cfu:CFU_2457 or cdf:CD630_11660 or cdf:CD630_15800 | -
L-2,4-diaminobutyrate:2-oxoglutarate 4-aminotransferase | L-Glutamate + L-Aspartate4-semialdehyde ⇌ L-2,4-Diaminobutyrate + 2-Oxoglutarate | cytosol | 2.6.1.-, 2.6.1.76 | masy:DPH57_09155 or pbh:AAW51_2718 | -
Glycine Transaminase | Glyoxalate + L-Glutamate ⇌ 2-Oxoglutarate + Glycine | cytosol | 2.6.1.4, 2.6.1.44 | cex:CSE_12940 or pcl:Pcal_1612 | -
Serine--Glyoxylate Aminotransferase | Glyoxalate + L-Serine ⇌ Hydroxypyruvate + Glycine | cytosol | 2.6.1.45 | cex:CSE_12940 or pcl:Pcal_1612 | -
Rxn0-5234.M.Chlamyexp.L-Allo-Threonine | L-Allothreonine ⇌ Glycine + Acetaldehyde | cytosol | 4.1.2.48, 4.1.2.49, 4.1.2.5 | cdc:CD196_2431 | -
Threonine Aldolase | L-Threonine ⇌ Glycine + Acetaldehyde | cytosol | 4.1.2.5 | cdc:CD196_2431 | -
5,10-Methylenetetrahydrofolate:glycine hydroxymethyltransferase | L-Serine + Tetrahydrofolate ⇌ H2O + Glycine + 5-10-Methylenetetrahydrofolate | cytosol | 2.1.2.1 | cdf:CD630_28340 or cdf:CD630_27260 | -
S-Aminomethyldihydrolipoylprotein:(6S)-Tetrahydrofolate Aminomethyltransferase (Ammonia-Forming) | S-Aminomethyldihydrolipoylprotein + Tetrahydrofolate ⇌ Dihydrolipolprotein + NH3 + 5-10-Methylenetetrahydrofolate | cytosol | 2.1.2.10 | dsl:Dacsa_3563 | -
Serine--Pyruvate Aminotransferase | Pyruvate + L-Serine ⇌ L-Alanine + Hydroxypyruvate | cytosol | 2.6.1.51 | cex:CSE_12940 or pcl:Pcal_1612 | -
Phosphoglycerate Dehydrogenase | NAD + 3-Phosphoglycerate ⇌ 3-Phosphonooxypyruvate + NADH + H+ | cytosol | 1.1.1.95 | cdf:CD630_09950 or lku:APS55_04210 | -
R09800 | Ectoine + H2O ⇌ (2S)-2-acetamido-4-aminobutanoate | cytosol | 3.5.4.44 | keb:GXN75_13265 or amt:Amet_1194 or bkw:BkAM31D_11445 or bco:Bcell_3360 | -
ATP:L-homoserine O-phosphotransferase | L-Homoserine + ATP → O-Phospho-L-homoserine + ADP + H+ | cytosol | 2.7.1.39 | cdf:CD630_21190 or hsw:Hsw_PA0101 | -
O-Phospho-L-homoserine phospho-lyase (adding water) | H2O + O-Phospho-L-homoserine → Phosphate + L-Threonine | cytosol | 4.2.3.1, 4.2.99.2 | pko:PKOR_19500 or cdf:CD630_21180 | -
L-Threonine:NAD+ oxidoreductase | L-Threonine + NAD ⇌ L-2-Amino-acetoacetate + NADH + H+ | cytosol | 1.1.1.103 | fek:C1H87_02770 | -
L-O-Phosphoserine phosphohydrolase | phosphoserine + H2O → Phosphate + L-Serine | cytosol | 3.1.3.3 | pdc:CDIF630_02014 or fpl:Ferp_0598 | -
L-Serine Ammonia-Lyase | L-Serine → Pyruvate + NH3 | cytosol | 4.2.1.13, 4.3.1.17, 4.3.1.19 | cdf:CD630_32220 or palh:B1H58_08470 or cdf:CD630_25140 | -
Creatine amidinohydrolase | Creatine + H2O → Urea + Sarcosine | cytosol | 3.5.3.3 | cfn:CFAL_02435 or apm:HIMB5_00002710 | -
D-Serine Ammonia-Lyase | D-Serine → NH3 + Pyruvate | cytosol | 4.3.1.18 | ppr:PBPRA1270 | -

Genes: cdf:CD630_32220, palh:B1H58_08470, cdf:CD630_25140, cdf:CD630_13220, cdf:CD630_20540, cdf:CD630_09950, lku:APS55_04210, cdf:CD630_32240, kci:CKCE_0405, keb:GXN75_13265, amt:Amet_1194, bkw:BkAM31D_11445, bco:Bcell_3360, cdf:CD630_21190, hsw:Hsw_PA0101, pdc:CDIF630_02014, fpl:Ferp_0598, cfu:CFU_2457, cdf:CD630_11660, cdf:CD630_15800, cex:CSE_12940, pcl:Pcal_1612, fek:C1H87_02770, masy:DPH57_09155, pbh:AAW51_2718, pko:PKOR_19500, cdf:CD630_21180, cdc:CD196_2431, cdf:CD630_28340, cdf:CD630_27260, cfn:CFAL_02435, apm:HIMB5_00002710, ppr:PBPRA1270, dsl:Dacsa_3563